RBA model of The Consensus Genome-Scale Metabolic Model of Yeast (SchubertP/DeleteriousGenes): Reactions with no subsystem (part 48 of 84)
Organism: Saccharomyces cerevisiae S288C
5178 reactions and 1384 genes.

reaction | equation | compartment | EC | gene rule | PMID
PROD_YKL217W: production reaction for YKL217W (µmol) | 0.056 Ala-tRNA(Ala) [cytoplasm] + 1.232 GTP [cytoplasm] + 2.464 H2O [cytoplasm] + 0.011 Cys-tRNA(Cys) [cytoplasm] + 0.027 Asp-tRNA(Asp) [cytoplasm] + 0.037 Glu-tRNA(Glu) [cytoplasm] + 0.04 Phe-tRNA(Phe) [cytoplasm] + 0.041 Gly-tRNA(Gly) [cytoplasm] + 0.009 His-tRNA(His) [cytoplasm] + 0.04 Ile-tRNA(Ile) [cytoplasm] + 0.032 Lys-tRNA(Lys) [cytoplasm] + 0.063 Leu-tRNA(Leu) [cytoplasm] + 0.016 Met-tRNA(Met) [cytoplasm] + 0.017 Asn-tRNA(Asn) [cytoplasm] + 0.027 Pro-tRNA(Pro) [cytoplasm] + 0.018 Gln-tRNA(Gln) [cytoplasm] + 0.023 Arg-tRNA(Arg) [cytoplasm] + 0.041 Ser-tRNA(Ser) [cytoplasm] + 0.032 Thr-tRNA(Thr) [cytoplasm] + 0.041 Val-tRNA(Val) [cytoplasm] + 0.016 Trp-tRNA(Trp) [cytoplasm] + 0.029 Tyr-tRNA(Tyr) [cytoplasm] + 1.232 ATP [cytoplasm] + 0.616 ATP [mitochondrion] + 0.616 H2O [mitochondrion] → 0.056 tRNA(Ala) [cytoplasm] + 1.232 GDP [cytoplasm] + 2.464 phosphate [cytoplasm] + 3.08 H+ [cytoplasm] + 0.011 tRNA(Cys) [cytoplasm] + 0.027 tRNA(Asp) [cytoplasm] + 0.037 tRNA(Glu) [cytoplasm] + 0.04 tRNA(Phe) [cytoplasm] + 0.041 tRNA(Gly) [cytoplasm] + 0.009 tRNA(His) [cytoplasm] + 0.04 tRNA(Ile) [cytoplasm] + 0.032 tRNA(Lys) [cytoplasm] + 0.063 tRNA(Leu) [cytoplasm] + 0.016 tRNA(Met) [cytoplasm] + 0.017 tRNA(Asn) [cytoplasm] + 0.027 tRNA(Pro) [cytoplasm] + 0.018 tRNA(Gln) [cytoplasm] + 0.023 tRNA(Arg) [cytoplasm] + 0.041 tRNA(Ser) [cytoplasm] + 0.032 tRNA(Thr) [cytoplasm] + 0.041 tRNA(Val) [cytoplasm] + 0.016 tRNA(Trp) [cytoplasm] + 0.029 tRNA(Tyr) [cytoplasm] + 0.616 capacity pm_translation [cytoplasm] + 1.232 ADP [cytoplasm] + 0.0308 capacity pm_folding [cytoplasm] + 0.0308 capacity pm_tom_translocation [cytoplasm] + 0.616 ADP [mitochondrion] + 0.616 phosphate [mitochondrion] + 0.616 H+ [mitochondrion] + 0.0308 capacity pm_tim22_translocation [cytoplasm] + macromolecule YKL217W (P36035) [mitochondrial membrane] | several | - | - | -
V_EC_L_LACtcm: L_LACtcm_enzyme concentration (µmol) | macromolecule YKL217W (P36035) [mitochondrial membrane] + 45 fwd efficiency L_LACtcm_enzyme [cytoplasm] + 45 rev efficiency L_LACtcm_enzyme [cytoplasm] → 0.616 compartment density for mm [mitochondrial membrane] + 0.616 compartment density for cell [cell] | several | - | JEN1 | -
V_EC_tx_ethpro_c2e_iso1: tx_ethpro_c2e_iso1_enzyme concentration (µmol) | macromolecule YKL217W (P36035) [mitochondrial membrane] + 45 fwd efficiency tx_ethpro_c2e_iso1_enzyme [cytoplasm] → 0.616 compartment density for mm [mitochondrial membrane] + 0.616 compartment density for cell [cell] | several | - | JEN1 | -
V_EC_L_LACt2r: L_LACt2r_enzyme concentration (µmol) | macromolecule YKL217W (P36035) [mitochondrial membrane] → 0.616 compartment density for mm [mitochondrial membrane] + 0.616 compartment density for cell [cell] | several | - | JEN1 | -
V_EC_2OBUTtm_iso1: 2OBUTtm_iso1_enzyme concentration (µmol) | macromolecule YKL217W (P36035) [mitochondrial membrane] + 2633.88 fwd efficiency 2OBUTtm_iso1_enzyme [cytoplasm] + 474.098 rev efficiency 2OBUTtm_iso1_enzyme [cytoplasm] → 0.616 compartment density for mm [mitochondrial membrane] + 0.616 compartment density for cell [cell] | several | - | JEN1 | -
V_EC_MEV_Rt_iso1: MEV_Rt_iso1_enzyme concentration (µmol) | macromolecule YKL217W (P36035) [mitochondrial membrane] + 45 rev efficiency MEV_Rt_iso1_enzyme [cytoplasm] → 0.616 compartment density for mm [mitochondrial membrane] + 0.616 compartment density for cell [cell] | several | - | JEN1 | -
V_EC_PYRt2: PYRt2_enzyme concentration (µmol) | macromolecule YKL217W (P36035) [mitochondrial membrane] + 0.45 rev efficiency PYRt2_enzyme [cytoplasm] → 0.616 compartment density for mm [mitochondrial membrane] + 0.616 compartment density for cell [cell] | several | - | JEN1 | -
V_EC_D_LACt2: D_LACt2_enzyme concentration (µmol) | macromolecule YKL217W (P36035) [mitochondrial membrane] → 0.616 compartment density for mm [mitochondrial membrane] + 0.616 compartment density for cell [cell] | several | - | JEN1 | -
PROD_YKL218C: production reaction for YKL218C (µmol) | 0.035 Ala-tRNA(Ala) + 0.652 GTP + 0.978 H2O + 0.003 Cys-tRNA(Cys) + 0.016 Asp-tRNA(Asp) + 0.02 Glu-tRNA(Glu) + 0.012 Phe-tRNA(Phe) + 0.034 Gly-tRNA(Gly) + 0.007 His-tRNA(His) + 0.022 Ile-tRNA(Ile) + 0.02 Lys-tRNA(Lys) + 0.03 Leu-tRNA(Leu) + 0.007 Met-tRNA(Met) + 0.012 Asn-tRNA(Asn) + 0.014 Pro-tRNA(Pro) + 0.012 Gln-tRNA(Gln) + 0.015 Arg-tRNA(Arg) + 0.019 Ser-tRNA(Ser) + 0.015 Thr-tRNA(Thr) + 0.024 Val-tRNA(Val) + 0.009 Tyr-tRNA(Tyr) + 0.001 pyridoxal 5'-phosphate + 0.001 Mn(2+) + 0.326 ATP → 0.035 tRNA(Ala) + 0.652 GDP + 0.978 phosphate + 1.304 H+ + 0.003 tRNA(Cys) + 0.016 tRNA(Asp) + 0.02 tRNA(Glu) + 0.012 tRNA(Phe) + 0.034 tRNA(Gly) + 0.007 tRNA(His) + 0.022 tRNA(Ile) + 0.02 tRNA(Lys) + 0.03 tRNA(Leu) + 0.007 tRNA(Met) + 0.012 tRNA(Asn) + 0.014 tRNA(Pro) + 0.012 tRNA(Gln) + 0.015 tRNA(Arg) + 0.019 tRNA(Ser) + 0.015 tRNA(Thr) + 0.024 tRNA(Val) + 0.009 tRNA(Tyr) + 0.326 capacity pm_translation + 0.326 ADP + 0.0163 capacity pm_folding + macromolecule YKL218C (P36007) | cytoplasm | - | - | -
V_EC_r_4206: r_4206_enzyme concentration (µmol) | macromolecule YKL218C (P36007) [cytoplasm] + 10.998 fwd efficiency r_4206_enzyme [cytoplasm] + 10.998 rev efficiency r_4206_enzyme [cytoplasm] → 0.326 compartment density for c [cytoplasm] + 0.326 compartment density for cell [cell] | several | - | SRY1 | -
PROD_YKL220C: production reaction for YKL220C (µmol) | 0.056 Ala-tRNA(Ala) [cytoplasm] + 1.422 GTP [cytoplasm] + 4.977 H2O [cytoplasm] + 0.015 Cys-tRNA(Cys) [cytoplasm] + 0.021 Asp-tRNA(Asp) [cytoplasm] + 0.031 Glu-tRNA(Glu) [cytoplasm] + 0.042 Phe-tRNA(Phe) [cytoplasm] + 0.047 Gly-tRNA(Gly) [cytoplasm] + 0.018 His-tRNA(His) [cytoplasm] + 0.044 Ile-tRNA(Ile) [cytoplasm] + 0.047 Lys-tRNA(Lys) [cytoplasm] + 0.071 Leu-tRNA(Leu) [cytoplasm] + 0.016 Met-tRNA(Met) [cytoplasm] + 0.029 Asn-tRNA(Asn) [cytoplasm] + 0.028 Pro-tRNA(Pro) [cytoplasm] + 0.015 Gln-tRNA(Gln) [cytoplasm] + 0.028 Arg-tRNA(Arg) [cytoplasm] + 0.05 Ser-tRNA(Ser) [cytoplasm] + 0.042 Thr-tRNA(Thr) [cytoplasm] + 0.057 Val-tRNA(Val) [cytoplasm] + 0.011 Trp-tRNA(Trp) [cytoplasm] + 0.043 Tyr-tRNA(Tyr) [cytoplasm] + 0.001 FAD [cytoplasm] + 0.001 heme a [cytoplasm] + 3.555 ATP [cytoplasm] + 0.001 GPI anchored protein (1 short and 1 long chain FAs) [endoplasmic reticulum] + 0.002 protein N-glycosylated [cell envelope] → 0.056 tRNA(Ala) [cytoplasm] + 1.422 GDP [cytoplasm] + 4.977 phosphate [cytoplasm] + 5.688 H+ [cytoplasm] + 0.015 tRNA(Cys) [cytoplasm] + 0.021 tRNA(Asp) [cytoplasm] + 0.031 tRNA(Glu) [cytoplasm] + 0.042 tRNA(Phe) [cytoplasm] + 0.047 tRNA(Gly) [cytoplasm] + 0.018 tRNA(His) [cytoplasm] + 0.044 tRNA(Ile) [cytoplasm] + 0.047 tRNA(Lys) [cytoplasm] + 0.071 tRNA(Leu) [cytoplasm] + 0.016 tRNA(Met) [cytoplasm] + 0.029 tRNA(Asn) [cytoplasm] + 0.028 tRNA(Pro) [cytoplasm] + 0.015 tRNA(Gln) [cytoplasm] + 0.028 tRNA(Arg) [cytoplasm] + 0.05 tRNA(Ser) [cytoplasm] + 0.042 tRNA(Thr) [cytoplasm] + 0.057 tRNA(Val) [cytoplasm] + 0.011 tRNA(Trp) [cytoplasm] + 0.043 tRNA(Tyr) [cytoplasm] + 0.711 capacity pm_translation [cytoplasm] + 3.555 ADP [cytoplasm] + 0.03555 capacity pm_folding [cytoplasm] + 0.003 protein [endoplasmic reticulum] + 0.711 capacity pm_secretion [cytoplasm] + macromolecule YKL220C (P36033) [cell envelope] | several | - | - | -
V_EC_r_4275_iso1: r_4275_iso1_enzyme concentration (µmol) | macromolecule YKL220C (P36033) [cell envelope] + 45 fwd efficiency r_4275_iso1_enzyme [cytoplasm] + 45 rev efficiency r_4275_iso1_enzyme [cytoplasm] → 0.711 compartment density for ce [cell envelope] + 0.711 compartment density for cell [cell] | several | - | FRE2 | -
PROD_YKR006C: production reaction for YKR006C (µmol) | 0.017 Ala-tRNA(Ala) [cytoplasm] + 0.528 GTP [cytoplasm] + 1.056 H2O [cytoplasm] + 0.003 Cys-tRNA(Cys) [cytoplasm] + 0.017 Asp-tRNA(Asp) [cytoplasm] + 0.019 Glu-tRNA(Glu) [cytoplasm] + 0.01 Phe-tRNA(Phe) [cytoplasm] + 0.007 Gly-tRNA(Gly) [cytoplasm] + 0.004 His-tRNA(His) [cytoplasm] + 0.015 Ile-tRNA(Ile) [cytoplasm] + 0.03 Lys-tRNA(Lys) [cytoplasm] + 0.024 Leu-tRNA(Leu) [cytoplasm] + 0.004 Met-tRNA(Met) [cytoplasm] + 0.013 Asn-tRNA(Asn) [cytoplasm] + 0.012 Pro-tRNA(Pro) [cytoplasm] + 0.017 Gln-tRNA(Gln) [cytoplasm] + 0.012 Arg-tRNA(Arg) [cytoplasm] + 0.027 Ser-tRNA(Ser) [cytoplasm] + 0.013 Thr-tRNA(Thr) [cytoplasm] + 0.009 Val-tRNA(Val) [cytoplasm] + 0.003 Trp-tRNA(Trp) [cytoplasm] + 0.008 Tyr-tRNA(Tyr) [cytoplasm] + 0.528 ATP [cytoplasm] + 0.264 ATP [mitochondrion] + 0.264 H2O [mitochondrion] → 0.017 tRNA(Ala) [cytoplasm] + 0.528 GDP [cytoplasm] + 1.056 phosphate [cytoplasm] + 1.32 H+ [cytoplasm] + 0.003 tRNA(Cys) [cytoplasm] + 0.017 tRNA(Asp) [cytoplasm] + 0.019 tRNA(Glu) [cytoplasm] + 0.01 tRNA(Phe) [cytoplasm] + 0.007 tRNA(Gly) [cytoplasm] + 0.004 tRNA(His) [cytoplasm] + 0.015 tRNA(Ile) [cytoplasm] + 0.03 tRNA(Lys) [cytoplasm] + 0.024 tRNA(Leu) [cytoplasm] + 0.004 tRNA(Met) [cytoplasm] + 0.013 tRNA(Asn) [cytoplasm] + 0.012 tRNA(Pro) [cytoplasm] + 0.017 tRNA(Gln) [cytoplasm] + 0.012 tRNA(Arg) [cytoplasm] + 0.027 tRNA(Ser) [cytoplasm] + 0.013 tRNA(Thr) [cytoplasm] + 0.009 tRNA(Val) [cytoplasm] + 0.003 tRNA(Trp) [cytoplasm] + 0.008 tRNA(Tyr) [cytoplasm] + 0.264 capacity pm_translation [cytoplasm] + 0.528 ADP [cytoplasm] + 0.0132 capacity pm_folding [cytoplasm] + 0.0132 capacity pm_tom_translocation [cytoplasm] + 0.264 ADP [mitochondrion] + 0.264 phosphate [mitochondrion] + 0.264 H+ [mitochondrion] + 0.0132 capacity pm_tim23_translocation [cytoplasm] + macromolecule YKR006C (Q02204) [mitochondrion] | several | - | - | -
PROD_YKR009C: production reaction for YKR009C (µmol) | 0.079 Ala-tRNA(Ala) [cytoplasm] + 1.8 GTP [cytoplasm] + 2.7 H2O [cytoplasm] + 0.006 Cys-tRNA(Cys) [cytoplasm] + 0.039 Asp-tRNA(Asp) [cytoplasm] + 0.051 Glu-tRNA(Glu) [cytoplasm] + 0.045 Phe-tRNA(Phe) [cytoplasm] + 0.072 Gly-tRNA(Gly) [cytoplasm] + 0.018 His-tRNA(His) [cytoplasm] + 0.056 Ile-tRNA(Ile) [cytoplasm] + 0.077 Lys-tRNA(Lys) [cytoplasm] + 0.077 Leu-tRNA(Leu) [cytoplasm] + 0.012 Met-tRNA(Met) [cytoplasm] + 0.049 Asn-tRNA(Asn) [cytoplasm] + 0.039 Pro-tRNA(Pro) [cytoplasm] + 0.028 Gln-tRNA(Gln) [cytoplasm] + 0.028 Arg-tRNA(Arg) [cytoplasm] + 0.058 Ser-tRNA(Ser) [cytoplasm] + 0.056 Thr-tRNA(Thr) [cytoplasm] + 0.071 Val-tRNA(Val) [cytoplasm] + 0.01 Trp-tRNA(Trp) [cytoplasm] + 0.029 Tyr-tRNA(Tyr) [cytoplasm] + 0.9 ATP [cytoplasm] → 0.079 tRNA(Ala) [cytoplasm] + 1.8 GDP [cytoplasm] + 2.7 phosphate [cytoplasm] + 3.6 H+ [cytoplasm] + 0.006 tRNA(Cys) [cytoplasm] + 0.039 tRNA(Asp) [cytoplasm] + 0.051 tRNA(Glu) [cytoplasm] + 0.045 tRNA(Phe) [cytoplasm] + 0.072 tRNA(Gly) [cytoplasm] + 0.018 tRNA(His) [cytoplasm] + 0.056 tRNA(Ile) [cytoplasm] + 0.077 tRNA(Lys) [cytoplasm] + 0.077 tRNA(Leu) [cytoplasm] + 0.012 tRNA(Met) [cytoplasm] + 0.049 tRNA(Asn) [cytoplasm] + 0.039 tRNA(Pro) [cytoplasm] + 0.028 tRNA(Gln) [cytoplasm] + 0.028 tRNA(Arg) [cytoplasm] + 0.058 tRNA(Ser) [cytoplasm] + 0.056 tRNA(Thr) [cytoplasm] + 0.071 tRNA(Val) [cytoplasm] + 0.01 tRNA(Trp) [cytoplasm] + 0.029 tRNA(Tyr) [cytoplasm] + 0.9 capacity pm_translation [cytoplasm] + 0.9 ADP [cytoplasm] + 0.045 capacity pm_folding [cytoplasm] + macromolecule YKR009C (Q02207) [peroxisome] | several | - | - | -
V_EC_r_2254: r_2254_enzyme concentration (µmol) | 2 macromolecule YKR009C (Q02207) [peroxisome] + 23.724 fwd efficiency r_2254_enzyme [cytoplasm] → 1.8 compartment density for p [peroxisome] + 1.8 compartment density for cell [cell] | several | - | FOX2 | -
V_EC_HACD5p: HACD5p_enzyme concentration (µmol) | 2 macromolecule YKR009C (Q02207) [peroxisome] + 5.256 fwd efficiency HACD5p_enzyme [cytoplasm] → 1.8 compartment density for p [peroxisome] + 1.8 compartment density for cell [cell] | several | - | FOX2 | -
V_EC_r_2265: r_2265_enzyme concentration (µmol) | 2 macromolecule YKR009C (Q02207) [peroxisome] + 23.724 fwd efficiency r_2265_enzyme [cytoplasm] → 1.8 compartment density for p [peroxisome] + 1.8 compartment density for cell [cell] | several | - | FOX2 | -
V_EC_r_2280: r_2280_enzyme concentration (µmol) | 2 macromolecule YKR009C (Q02207) [peroxisome] + 23.724 fwd efficiency r_2280_enzyme [cytoplasm] → 1.8 compartment density for p [peroxisome] + 1.8 compartment density for cell [cell] | several | - | FOX2 | -
V_EC_ECOAH4p: ECOAH4p_enzyme concentration (µmol) | 2 macromolecule YKR009C (Q02207) [peroxisome] + 24.66 fwd efficiency ECOAH4p_enzyme [cytoplasm] → 1.8 compartment density for p [peroxisome] + 1.8 compartment density for cell [cell] | several | - | FOX2 | -
V_EC_ECOAH5p: ECOAH5p_enzyme concentration (µmol) | 2 macromolecule YKR009C (Q02207) [peroxisome] + 24.66 fwd efficiency ECOAH5p_enzyme [cytoplasm] → 1.8 compartment density for p [peroxisome] + 1.8 compartment density for cell [cell] | several | - | FOX2 | -
V_EC_HMR_3075: HMR_3075_enzyme concentration (µmol) | 2 macromolecule YKR009C (Q02207) [peroxisome] + 34.092 fwd efficiency HMR_3075_enzyme [cytoplasm] → 1.8 compartment density for p [peroxisome] + 1.8 compartment density for cell [cell] | several | - | FOX2 | -
V_EC_r_2282: r_2282_enzyme concentration (µmol) | 2 macromolecule YKR009C (Q02207) [peroxisome] + 23.724 fwd efficiency r_2282_enzyme [cytoplasm] → 1.8 compartment density for p [peroxisome] + 1.8 compartment density for cell [cell] | several | - | FOX2 | -
V_EC_r_2277: r_2277_enzyme concentration (µmol) | 2 macromolecule YKR009C (Q02207) [peroxisome] + 23.724 fwd efficiency r_2277_enzyme [cytoplasm] → 1.8 compartment density for p [peroxisome] + 1.8 compartment density for cell [cell] | several | - | FOX2 | -
V_EC_r_2255: r_2255_enzyme concentration (µmol) | 2 macromolecule YKR009C (Q02207) [peroxisome] + 23.724 fwd efficiency r_2255_enzyme [cytoplasm] → 1.8 compartment density for p [peroxisome] + 1.8 compartment density for cell [cell] | several | - | FOX2 | -
V_EC_r_2263: r_2263_enzyme concentration (µmol) | 2 macromolecule YKR009C (Q02207) [peroxisome] + 23.724 fwd efficiency r_2263_enzyme [cytoplasm] → 1.8 compartment density for p [peroxisome] + 1.8 compartment density for cell [cell] | several | - | FOX2 | -
V_EC_r_2270: r_2270_enzyme concentration (µmol) | 2 macromolecule YKR009C (Q02207) [peroxisome] + 23.724 fwd efficiency r_2270_enzyme [cytoplasm] → 1.8 compartment density for p [peroxisome] + 1.8 compartment density for cell [cell] | several | - | FOX2 | -
V_EC_r_2253: r_2253_enzyme concentration (µmol) | 2 macromolecule YKR009C (Q02207) [peroxisome] + 23.724 fwd efficiency r_2253_enzyme [cytoplasm] → 1.8 compartment density for p [peroxisome] + 1.8 compartment density for cell [cell] | several | - | FOX2 | -
V_EC_r_2260: r_2260_enzyme concentration (µmol) | 2 macromolecule YKR009C (Q02207) [peroxisome] + 23.724 fwd efficiency r_2260_enzyme [cytoplasm] → 1.8 compartment density for p [peroxisome] + 1.8 compartment density for cell [cell] | several | - | FOX2 | -
V_EC_r_2258: r_2258_enzyme concentration (µmol) | 2 macromolecule YKR009C (Q02207) [peroxisome] + 23.724 fwd efficiency r_2258_enzyme [cytoplasm] → 1.8 compartment density for p [peroxisome] + 1.8 compartment density for cell [cell] | several | - | FOX2 | -
V_EC_r_2276: r_2276_enzyme concentration (µmol) | 2 macromolecule YKR009C (Q02207) [peroxisome] + 23.724 fwd efficiency r_2276_enzyme [cytoplasm] → 1.8 compartment density for p [peroxisome] + 1.8 compartment density for cell [cell] | several | - | FOX2 | -
V_EC_HACD4p: HACD4p_enzyme concentration (µmol) | 2 macromolecule YKR009C (Q02207) [peroxisome] + 5.256 fwd efficiency HACD4p_enzyme [cytoplasm] → 1.8 compartment density for p [peroxisome] + 1.8 compartment density for cell [cell] | several | - | FOX2 | -
V_EC_r_2259: r_2259_enzyme concentration (µmol) | 2 macromolecule YKR009C (Q02207) [peroxisome] + 23.724 fwd efficiency r_2259_enzyme [cytoplasm] → 1.8 compartment density for p [peroxisome] + 1.8 compartment density for cell [cell] | several | - | FOX2 | -
V_EC_r_2274: r_2274_enzyme concentration (µmol) | 2 macromolecule YKR009C (Q02207) [peroxisome] + 23.724 fwd efficiency r_2274_enzyme [cytoplasm] → 1.8 compartment density for p [peroxisome] + 1.8 compartment density for cell [cell] | several | - | FOX2 | -
V_EC_r_2275: r_2275_enzyme concentration (µmol) | 2 macromolecule YKR009C (Q02207) [peroxisome] + 23.724 fwd efficiency r_2275_enzyme [cytoplasm] → 1.8 compartment density for p [peroxisome] + 1.8 compartment density for cell [cell] | several | - | FOX2 | -
V_EC_r_2272: r_2272_enzyme concentration (µmol) | 2 macromolecule YKR009C (Q02207) [peroxisome] + 23.724 fwd efficiency r_2272_enzyme [cytoplasm] → 1.8 compartment density for p [peroxisome] + 1.8 compartment density for cell [cell] | several | - | FOX2 | -
V_EC_HACD6p: HACD6p_enzyme concentration (µmol) | 2 macromolecule YKR009C (Q02207) [peroxisome] + 5.256 fwd efficiency HACD6p_enzyme [cytoplasm] → 1.8 compartment density for p [peroxisome] + 1.8 compartment density for cell [cell] | several | - | FOX2 | -
V_EC_ECOAH6p: ECOAH6p_enzyme concentration (µmol) | 2 macromolecule YKR009C (Q02207) [peroxisome] + 24.66 fwd efficiency ECOAH6p_enzyme [cytoplasm] → 1.8 compartment density for p [peroxisome] + 1.8 compartment density for cell [cell] | several | - | FOX2 | -
V_EC_r_2273: r_2273_enzyme concentration (µmol) | 2 macromolecule YKR009C (Q02207) [peroxisome] + 10.26 fwd efficiency r_2273_enzyme [cytoplasm] → 1.8 compartment density for p [peroxisome] + 1.8 compartment density for cell [cell] | several | - | FOX2 | -
V_EC_r_2261: r_2261_enzyme concentration (µmol) | 2 macromolecule YKR009C (Q02207) [peroxisome] + 23.724 fwd efficiency r_2261_enzyme [cytoplasm] → 1.8 compartment density for p [peroxisome] + 1.8 compartment density for cell [cell] | several | - | FOX2 | -
V_EC_HACD7p: HACD7p_enzyme concentration (µmol) | 2 macromolecule YKR009C (Q02207) [peroxisome] + 5.256 fwd efficiency HACD7p_enzyme [cytoplasm] → 1.8 compartment density for p [peroxisome] + 1.8 compartment density for cell [cell] | several | - | FOX2 | -
V_EC_r_2279: r_2279_enzyme concentration (µmol) | 2 macromolecule YKR009C (Q02207) [peroxisome] + 23.724 fwd efficiency r_2279_enzyme [cytoplasm] → 1.8 compartment density for p [peroxisome] + 1.8 compartment density for cell [cell] | several | - | FOX2 | -
V_EC_r_2278: r_2278_enzyme concentration (µmol) | 2 macromolecule YKR009C (Q02207) [peroxisome] + 23.724 fwd efficiency r_2278_enzyme [cytoplasm] → 1.8 compartment density for p [peroxisome] + 1.8 compartment density for cell [cell] | several | - | FOX2 | -
V_EC_ECOAH7p: ECOAH7p_enzyme concentration (µmol) | 2 macromolecule YKR009C (Q02207) [peroxisome] + 24.66 fwd efficiency ECOAH7p_enzyme [cytoplasm] → 1.8 compartment density for p [peroxisome] + 1.8 compartment density for cell [cell] | several | - | FOX2 | -
V_EC_r_2256: r_2256_enzyme concentration (µmol) | 2 macromolecule YKR009C (Q02207) [peroxisome] + 36.972 fwd efficiency r_2256_enzyme [cytoplasm] → 1.8 compartment density for p [peroxisome] + 1.8 compartment density for cell [cell] | several | - | FOX2 | -
V_EC_HMR_3076: HMR_3076_enzyme concentration (µmol) | 2 macromolecule YKR009C (Q02207) [peroxisome] + 10.692 fwd efficiency HMR_3076_enzyme [cytoplasm] → 1.8 compartment density for p [peroxisome] + 1.8 compartment density for cell [cell] | several | - | FOX2 | -
V_EC_r_2262: r_2262_enzyme concentration (µmol) | 2 macromolecule YKR009C (Q02207) [peroxisome] + 23.724 fwd efficiency r_2262_enzyme [cytoplasm] → 1.8 compartment density for p [peroxisome] + 1.8 compartment density for cell [cell] | several | - | FOX2 | -
V_EC_r_2257: r_2257_enzyme concentration (µmol) | 2 macromolecule YKR009C (Q02207) [peroxisome] + 23.724 fwd efficiency r_2257_enzyme [cytoplasm] → 1.8 compartment density for p [peroxisome] + 1.8 compartment density for cell [cell] | several | - | FOX2 | -
V_EC_r_2264: r_2264_enzyme concentration (µmol) | 2 macromolecule YKR009C (Q02207) [peroxisome] + 23.724 fwd efficiency r_2264_enzyme [cytoplasm] → 1.8 compartment density for p [peroxisome] + 1.8 compartment density for cell [cell] | several | - | FOX2 | -
V_EC_r_2281: r_2281_enzyme concentration (µmol) | 2 macromolecule YKR009C (Q02207) [peroxisome] + 23.724 fwd efficiency r_2281_enzyme [cytoplasm] → 1.8 compartment density for p [peroxisome] + 1.8 compartment density for cell [cell] | several | - | FOX2 | -
V_EC_r_2271: r_2271_enzyme concentration (µmol) | 2 macromolecule YKR009C (Q02207) [peroxisome] + 20.232 fwd efficiency r_2271_enzyme [cytoplasm] → 1.8 compartment density for p [peroxisome] + 1.8 compartment density for cell [cell] | several | - | FOX2 | -
PROD_YKR025W: production reaction for YKR025W (µmol) | 0.023 Ala-tRNA(Ala) [cytoplasm] + 0.564 GTP [cytoplasm] + 0.846 H2O [cytoplasm] + 0.026 Asp-tRNA(Asp) [cytoplasm] + 0.039 Glu-tRNA(Glu) [cytoplasm] + 0.01 Phe-tRNA(Phe) [cytoplasm] + 0.01 Gly-tRNA(Gly) [cytoplasm] + 0.004 His-tRNA(His) [cytoplasm] + 0.014 Ile-tRNA(Ile) [cytoplasm] + 0.02 Lys-tRNA(Lys) [cytoplasm] + 0.016 Leu-tRNA(Leu) [cytoplasm] + 0.004 Met-tRNA(Met) [cytoplasm] + 0.018 Asn-tRNA(Asn) [cytoplasm] + 0.012 Pro-tRNA(Pro) [cytoplasm] + 0.014 Gln-tRNA(Gln) [cytoplasm] + 0.012 Arg-tRNA(Arg) [cytoplasm] + 0.015 Ser-tRNA(Ser) [cytoplasm] + 0.012 Thr-tRNA(Thr) [cytoplasm] + 0.023 Val-tRNA(Val) [cytoplasm] + 0.003 Trp-tRNA(Trp) [cytoplasm] + 0.007 Tyr-tRNA(Tyr) [cytoplasm] + 0.282 ATP [cytoplasm] → 0.023 tRNA(Ala) [cytoplasm] + 0.564 GDP [cytoplasm] + 0.846 phosphate [cytoplasm] + 1.128 H+ [cytoplasm] + 0.026 tRNA(Asp) [cytoplasm] + 0.039 tRNA(Glu) [cytoplasm] + 0.01 tRNA(Phe) [cytoplasm] + 0.01 tRNA(Gly) [cytoplasm] + 0.004 tRNA(His) [cytoplasm] + 0.014 tRNA(Ile) [cytoplasm] + 0.02 tRNA(Lys) [cytoplasm] + 0.016 tRNA(Leu) [cytoplasm] + 0.004 tRNA(Met) [cytoplasm] + 0.018 tRNA(Asn) [cytoplasm] + 0.012 tRNA(Pro) [cytoplasm] + 0.014 tRNA(Gln) [cytoplasm] + 0.012 tRNA(Arg) [cytoplasm] + 0.015 tRNA(Ser) [cytoplasm] + 0.012 tRNA(Thr) [cytoplasm] + 0.023 tRNA(Val) [cytoplasm] + 0.003 tRNA(Trp) [cytoplasm] + 0.007 tRNA(Tyr) [cytoplasm] + 0.282 capacity pm_translation [cytoplasm] + 0.282 ADP [cytoplasm] + 0.0141 capacity pm_folding [cytoplasm] + macromolecule YKR025W (P36121) [nucleus] | several | - | - | -
PROD_YKR031C: production reaction for YKR031C (µmol) | 0.072 Ala-tRNA(Ala) [cytoplasm] + 3.366 GTP [cytoplasm] + 11.781 H2O [cytoplasm] + 0.016 Cys-tRNA(Cys) [cytoplasm] + 0.107 Asp-tRNA(Asp) [cytoplasm] + 0.13 Glu-tRNA(Glu) [cytoplasm] + 0.075 Phe-tRNA(Phe) [cytoplasm] + 0.073 Gly-tRNA(Gly) [cytoplasm] + 0.06 His-tRNA(His) [cytoplasm] + 0.103 Ile-tRNA(Ile) [cytoplasm] + 0.128 Lys-tRNA(Lys) [cytoplasm] + 0.168 Leu-tRNA(Leu) [cytoplasm] + 0.031 Met-tRNA(Met) [cytoplasm] + 0.126 Asn-tRNA(Asn) [cytoplasm] + 0.064 Pro-tRNA(Pro) [cytoplasm] + 0.058 Gln-tRNA(Gln) [cytoplasm] + 0.107 Arg-tRNA(Arg) [cytoplasm] + 0.155 Ser-tRNA(Ser) [cytoplasm] + 0.07 Thr-tRNA(Thr) [cytoplasm] + 0.064 Val-tRNA(Val) [cytoplasm] + 0.03 Trp-tRNA(Trp) [cytoplasm] + 0.046 Tyr-tRNA(Tyr) [cytoplasm] + 8.415 ATP [cytoplasm] + 0.001 GPI anchored protein (1 short and 1 long chain FAs) [endoplasmic reticulum] + 0.002 protein N-glycosylated [cell envelope] → 0.072 tRNA(Ala) [cytoplasm] + 3.366 GDP [cytoplasm] + 11.781 phosphate [cytoplasm] + 13.464 H+ [cytoplasm] + 0.016 tRNA(Cys) [cytoplasm] + 0.107 tRNA(Asp) [cytoplasm] + 0.13 tRNA(Glu) [cytoplasm] + 0.075 tRNA(Phe) [cytoplasm] + 0.073 tRNA(Gly) [cytoplasm] + 0.06 tRNA(His) [cytoplasm] + 0.103 tRNA(Ile) [cytoplasm] + 0.128 tRNA(Lys) [cytoplasm] + 0.168 tRNA(Leu) [cytoplasm] + 0.031 tRNA(Met) [cytoplasm] + 0.126 tRNA(Asn) [cytoplasm] + 0.064 tRNA(Pro) [cytoplasm] + 0.058 tRNA(Gln) [cytoplasm] + 0.107 tRNA(Arg) [cytoplasm] + 0.155 tRNA(Ser) [cytoplasm] + 0.07 tRNA(Thr) [cytoplasm] + 0.064 tRNA(Val) [cytoplasm] + 0.03 tRNA(Trp) [cytoplasm] + 0.046 tRNA(Tyr) [cytoplasm] + 1.683 capacity pm_translation [cytoplasm] + 8.415 ADP [cytoplasm] + 0.08415 capacity pm_folding [cytoplasm] + 0.003 protein [endoplasmic reticulum] + 1.683 capacity pm_secretion [cytoplasm] + macromolecule YKR031C (P36126) [cell envelope] | several | - | - | -
V_EC_r_3110: r_3110_enzyme concentration (µmol) | macromolecule YKR031C (P36126) [cell envelope] + 18.054 fwd efficiency r_3110_enzyme [cytoplasm] → 1.683 compartment density for ce [cell envelope] + 1.683 compartment density for cell [cell] | several | - | SPO14 | -
V_EC_r_3108: r_3108_enzyme concentration (µmol) | macromolecule YKR031C (P36126) [cell envelope] + 18.054 fwd efficiency r_3108_enzyme [cytoplasm] → 1.683 compartment density for ce [cell envelope] + 1.683 compartment density for cell [cell] | several | - | SPO14 | -
V_EC_r_3109: r_3109_enzyme concentration (µmol) | macromolecule YKR031C (P36126) [cell envelope] + 18.054 fwd efficiency r_3109_enzyme [cytoplasm] → 1.683 compartment density for ce [cell envelope] + 1.683 compartment density for cell [cell] | several | - | SPO14 | -
V_EC_r_3105: r_3105_enzyme concentration (µmol) | macromolecule YKR031C (P36126) [cell envelope] + 18.054 fwd efficiency r_3105_enzyme [cytoplasm] → 1.683 compartment density for ce [cell envelope] + 1.683 compartment density for cell [cell] | several | - | SPO14 | -
V_EC_r_3107: r_3107_enzyme concentration (µmol) | macromolecule YKR031C (P36126) [cell envelope] + 18.054 fwd efficiency r_3107_enzyme [cytoplasm] → 1.683 compartment density for ce [cell envelope] + 1.683 compartment density for cell [cell] | several | - | SPO14 | -
V_EC_r_3111: r_3111_enzyme concentration (µmol) | macromolecule YKR031C (P36126) [cell envelope] + 18.054 fwd efficiency r_3111_enzyme [cytoplasm] → 1.683 compartment density for ce [cell envelope] + 1.683 compartment density for cell [cell] | several | - | SPO14 | -
V_EC_r_3106: r_3106_enzyme concentration (µmol) | macromolecule YKR031C (P36126) [cell envelope] + 18.054 fwd efficiency r_3106_enzyme [cytoplasm] → 1.683 compartment density for ce [cell envelope] + 1.683 compartment density for cell [cell] | several | - | SPO14 | -
V_EC_r_3104: r_3104_enzyme concentration (µmol) | macromolecule YKR031C (P36126) [cell envelope] + 18.054 fwd efficiency r_3104_enzyme [cytoplasm] → 1.683 compartment density for ce [cell envelope] + 1.683 compartment density for cell [cell] | several | - | SPO14 | -
PROD_YKR039W: production reaction for YKR039W (µmol) | 0.054 Ala-tRNA(Ala) [cytoplasm] + 1.204 GTP [cytoplasm] + 4.214 H2O [cytoplasm] + 0.006 Cys-tRNA(Cys) [cytoplasm] + 0.02 Asp-tRNA(Asp) [cytoplasm] + 0.027 Glu-tRNA(Glu) [cytoplasm] + 0.041 Phe-tRNA(Phe) [cytoplasm] + 0.06 Gly-tRNA(Gly) [cytoplasm] + 0.008 His-tRNA(His) [cytoplasm] + 0.054 Ile-tRNA(Ile) [cytoplasm] + 0.033 Lys-tRNA(Lys) [cytoplasm] + 0.052 Leu-tRNA(Leu) [cytoplasm] + 0.015 Met-tRNA(Met) [cytoplasm] + 0.02 Asn-tRNA(Asn) [cytoplasm] + 0.026 Pro-tRNA(Pro) [cytoplasm] + 0.01 Gln-tRNA(Gln) [cytoplasm] + 0.019 Arg-tRNA(Arg) [cytoplasm] + 0.046 Ser-tRNA(Ser) [cytoplasm] + 0.029 Thr-tRNA(Thr) [cytoplasm] + 0.048 Val-tRNA(Val) [cytoplasm] + 0.015 Trp-tRNA(Trp) [cytoplasm] + 0.019 Tyr-tRNA(Tyr) [cytoplasm] + 3.01 ATP [cytoplasm] + 0.001 GPI anchored protein (1 short and 1 long chain FAs) [endoplasmic reticulum] + 0.002 protein N-glycosylated [cell envelope] → 0.054 tRNA(Ala) [cytoplasm] + 1.204 GDP [cytoplasm] + 4.214 phosphate [cytoplasm] + 4.816 H+ [cytoplasm] + 0.006 tRNA(Cys) [cytoplasm] + 0.02 tRNA(Asp) [cytoplasm] + 0.027 tRNA(Glu) [cytoplasm] + 0.041 tRNA(Phe) [cytoplasm] + 0.06 tRNA(Gly) [cytoplasm] + 0.008 tRNA(His) [cytoplasm] + 0.054 tRNA(Ile) [cytoplasm] + 0.033 tRNA(Lys) [cytoplasm] + 0.052 tRNA(Leu) [cytoplasm] + 0.015 tRNA(Met) [cytoplasm] + 0.02 tRNA(Asn) [cytoplasm] + 0.026 tRNA(Pro) [cytoplasm] + 0.01 tRNA(Gln) [cytoplasm] + 0.019 tRNA(Arg) [cytoplasm] + 0.046 tRNA(Ser) [cytoplasm] + 0.029 tRNA(Thr) [cytoplasm] + 0.048 tRNA(Val) [cytoplasm] + 0.015 tRNA(Trp) [cytoplasm] + 0.019 tRNA(Tyr) [cytoplasm] + 0.602 capacity pm_translation [cytoplasm] + 3.01 ADP [cytoplasm] + 0.0301 capacity pm_folding [cytoplasm] + 0.003 protein [endoplasmic reticulum] + 0.602 capacity pm_secretion [cytoplasm] + macromolecule YKR039W (P19145) [cell envelope] | several | - | - | -
V_EC_ASNt2r_iso3: ASNt2r_iso3_enzyme concentration (µmol) | macromolecule YKR039W (P19145) [cell envelope] → 0.602 compartment density for ce [cell envelope] + 0.602 compartment density for cell [cell] | several | - | GAP1 | -
V_EC_CYSt2r_iso6: CYSt2r_iso6_enzyme concentration (µmol) | macromolecule YKR039W (P19145) [cell envelope] → 0.602 compartment density for ce [cell envelope] + 0.602 compartment density for cell [cell] | several | - | GAP1 | -
V_EC_GLNt2r_iso3: GLNt2r_iso3_enzyme concentration (µmol) | macromolecule YKR039W (P19145) [cell envelope] → 0.602 compartment density for ce [cell envelope] + 0.602 compartment density for cell [cell] | several | - | GAP1 | -
V_EC_GLUt2r_iso3: GLUt2r_iso3_enzyme concentration (µmol) | macromolecule YKR039W (P19145) [cell envelope] → 0.602 compartment density for ce [cell envelope] + 0.602 compartment density for cell [cell] | several | - | GAP1 | -
V_EC_HISt2r_iso3: HISt2r_iso3_enzyme concentration (µmol) | macromolecule YKR039W (P19145) [cell envelope] → 0.602 compartment density for ce [cell envelope] + 0.602 compartment density for cell [cell] | several | - | GAP1 | -
V_EC_LEUt2r_iso6: LEUt2r_iso6_enzyme concentration (µmol) | macromolecule YKR039W (P19145) [cell envelope] → 0.602 compartment density for ce [cell envelope] + 0.602 compartment density for cell [cell] | several | - | GAP1 | -
V_EC_ASPt2r_iso2: ASPt2r_iso2_enzyme concentration (µmol) | macromolecule YKR039W (P19145) [cell envelope] → 0.602 compartment density for ce [cell envelope] + 0.602 compartment density for cell [cell] | several | - | GAP1 | -
V_EC_METt2r_iso7: METt2r_iso7_enzyme concentration (µmol) | macromolecule YKR039W (P19145) [cell envelope] → 0.602 compartment density for ce [cell envelope] + 0.602 compartment density for cell [cell] | several | - | GAP1 | -
V_EC_ORNt2r: ORNt2r_enzyme concentration (µmol) | macromolecule YKR039W (P19145) [cell envelope] + 4.5 rev efficiency ORNt2r_enzyme [cytoplasm] → 0.602 compartment density for ce [cell envelope] + 0.602 compartment density for cell [cell] | several | - | GAP1 | -
V_EC_ILEt2r_iso5: ILEt2r_iso5_enzyme concentration (µmol) | macromolecule YKR039W (P19145) [cell envelope] → 0.602 compartment density for ce [cell envelope] + 0.602 compartment density for cell [cell] | several | - | GAP1 | -
V_EC_PHEt2r_iso4: PHEt2r_iso4_enzyme concentration (µmol) | macromolecule YKR039W (P19145) [cell envelope] → 0.602 compartment density for ce [cell envelope] + 0.602 compartment density for cell [cell] | several | - | GAP1 | -
V_EC_PROt2r_iso2: PROt2r_iso2_enzyme concentration (µmol) | macromolecule YKR039W (P19145) [cell envelope] → 0.602 compartment density for ce [cell envelope] + 0.602 compartment density for cell [cell] | several | - | GAP1 | -
V_EC_GLYt2r_iso2: GLYt2r_iso2_enzyme concentration (µmol) | macromolecule YKR039W (P19145) [cell envelope] + 4.5 rev efficiency GLYt2r_iso2_enzyme [cytoplasm] → 0.602 compartment density for ce [cell envelope] + 0.602 compartment density for cell [cell] | several | - | GAP1 | -
V_EC_SPMDt3i_iso3: SPMDt3i_iso3_enzyme concentration (µmol) | macromolecule YKR039W (P19145) [cell envelope] → 0.602 compartment density for ce [cell envelope] + 0.602 compartment density for cell [cell] | several | - | GAP1 | -
V_EC_THRt2r_iso3: THRt2r_iso3_enzyme concentration (µmol) | macromolecule YKR039W (P19145) [cell envelope] → 0.602 compartment density for ce [cell envelope] + 0.602 compartment density for cell [cell] | several | - | GAP1 | -
V_EC_ALAt2r_iso2: ALAt2r_iso2_enzyme concentration (µmol) | macromolecule YKR039W (P19145) [cell envelope] → 0.602 compartment density for ce [cell envelope] + 0.602 compartment density for cell [cell] | several | - | GAP1 | -
V_EC_TYRt2r_iso5: TYRt2r_iso5_enzyme concentration (µmol) | macromolecule YKR039W (P19145) [cell envelope] → 0.602 compartment density for ce [cell envelope] + 0.602 compartment density for cell [cell] | several | - | GAP1 | -
V_EC_tx_ser__L_c2erm_iso2: tx_ser__L_c2erm_iso2_enzyme concentration (µmol) | macromolecule YKR039W (P19145) [cell envelope] + 44.0863 fwd efficiency tx_ser__L_c2erm_iso2_enzyme [cytoplasm] + 39.6776 rev efficiency tx_ser__L_c2erm_iso2_enzyme [cytoplasm] → 0.602 compartment density for ce [cell envelope] + 0.602 compartment density for cell [cell] | several | - | GAP1 | -
V_EC_TRPt2r_iso4: TRPt2r_iso4_enzyme concentration (µmol) | macromolecule YKR039W (P19145) [cell envelope] → 0.602 compartment density for ce [cell envelope] + 0.602 compartment density for cell [cell] | several | - | GAP1 | -
V_EC_LYSt2r_iso2: LYSt2r_iso2_enzyme concentration (µmol) | macromolecule YKR039W (P19145) [cell envelope] → 0.602 compartment density for ce [cell envelope] + 0.602 compartment density for cell [cell] | several | - | GAP1 | -
V_EC_tx_ser__L_c2er_iso2: tx_ser__L_c2er_iso2_enzyme concentration (µmol) | macromolecule YKR039W (P19145) [cell envelope] + 44.0863 fwd efficiency tx_ser__L_c2er_iso2_enzyme [cytoplasm] + 39.6776 rev efficiency tx_ser__L_c2er_iso2_enzyme [cytoplasm] → 0.602 compartment density for ce [cell envelope] + 0.602 compartment density for cell [cell] | several | - | GAP1 | -
V_EC_SERt2r_iso5: SERt2r_iso5_enzyme concentration (µmol) | macromolecule YKR039W (P19145) [cell envelope] → 0.602 compartment density for ce [cell envelope] + 0.602 compartment density for cell [cell] | several | - | GAP1 | -
V_EC_VALt2r_iso5: VALt2r_iso5_enzyme concentration (µmol) | macromolecule YKR039W (P19145) [cell envelope] → 0.602 compartment density for ce [cell envelope] + 0.602 compartment density for cell [cell] | several | - | GAP1 | -
V_EC_ARGt2r_iso2: ARGt2r_iso2_enzyme concentration (µmol) | macromolecule YKR039W (P19145) [cell envelope] → 0.602 compartment density for ce [cell envelope] + 0.602 compartment density for cell [cell] | several | - | GAP1 | -
V_EC_CITRt2r: CITRt2r_enzyme concentration (µmol) | macromolecule YKR039W (P19145) [cell envelope] → 0.602 compartment density for ce [cell envelope] + 0.602 compartment density for cell [cell] | several | - | GAP1 | -
PROD_YKR043C: production reaction for YKR043C (µmol) | 0.013 Ala-tRNA(Ala) + 0.542 GTP + 0.813 H2O + 0.004 Cys-tRNA(Cys) + 0.018 Asp-tRNA(Asp) + 0.022 Glu-tRNA(Glu) + 0.008 Phe-tRNA(Phe) + 0.021 Gly-tRNA(Gly) + 0.009 His-tRNA(His) + 0.017 Ile-tRNA(Ile) + 0.01 Lys-tRNA(Lys) + 0.026 Leu-tRNA(Leu) + 0.004 Met-tRNA(Met) + 0.01 Asn-tRNA(Asn) + 0.014 Pro-tRNA(Pro) + 0.013 Gln-tRNA(Gln) + 0.022 Arg-tRNA(Arg) + 0.015 Ser-tRNA(Ser) + 0.014 Thr-tRNA(Thr) + 0.016 Val-tRNA(Val) + 0.005 Trp-tRNA(Trp) + 0.01 Tyr-tRNA(Tyr) + 0.271 ATP → 0.013 tRNA(Ala) + 0.542 GDP + 0.813 phosphate + 1.084 H+ + 0.004 tRNA(Cys) + 0.018 tRNA(Asp) + 0.022 tRNA(Glu) + 0.008 tRNA(Phe) + 0.021 tRNA(Gly) + 0.009 tRNA(His) + 0.017 tRNA(Ile) + 0.01 tRNA(Lys) + 0.026 tRNA(Leu) + 0.004 tRNA(Met) + 0.01 tRNA(Asn) + 0.014 tRNA(Pro) + 0.013 tRNA(Gln) + 0.022 tRNA(Arg) + 0.015 tRNA(Ser) + 0.014 tRNA(Thr) + 0.016 tRNA(Val) + 0.005 tRNA(Trp) + 0.01 tRNA(Tyr) + 0.271 capacity pm_translation + 0.271 ADP + 0.01355 capacity pm_folding + macromolecule YKR043C (P36136) | cytoplasm | - | - | -
V_EC_SBP: SBP_enzyme concentration (µmol) | macromolecule YKR043C (P36136) [cytoplasm] + 21.816 fwd efficiency SBP_enzyme [cytoplasm] → 0.271 compartment density for c [cytoplasm] + 0.271 compartment density for cell [cell] | several | - | SHB17 | -
PROD_YKR050W: production reaction for YKR050W (µmol) | 0.045 Ala-tRNA(Ala) [cytoplasm] + 1.778 GTP [cytoplasm] + 6.223 H2O [cytoplasm] + 0.011 Cys-tRNA(Cys) [cytoplasm] + 0.044 Asp-tRNA(Asp) [cytoplasm] + 0.034 Glu-tRNA(Glu) [cytoplasm] + 0.057 Phe-tRNA(Phe) [cytoplasm] + 0.046 Gly-tRNA(Gly) [cytoplasm] + 0.021 His-tRNA(His) [cytoplasm] + 0.056 Ile-tRNA(Ile) [cytoplasm] + 0.056 Lys-tRNA(Lys) [cytoplasm] + 0.09 Leu-tRNA(Leu) [cytoplasm] + 0.023 Met-tRNA(Met) [cytoplasm] + 0.034 Asn-tRNA(Asn) [cytoplasm] + 0.045 Pro-tRNA(Pro) [cytoplasm] + 0.036 Gln-tRNA(Gln) [cytoplasm] + 0.055 Arg-tRNA(Arg) [cytoplasm] + 0.093 Ser-tRNA(Ser) [cytoplasm] + 0.054 Thr-tRNA(Thr) [cytoplasm] + 0.049 Val-tRNA(Val) [cytoplasm] + 0.012 Trp-tRNA(Trp) [cytoplasm] + 0.028 Tyr-tRNA(Tyr) [cytoplasm] + 4.445 ATP [cytoplasm] + 0.001 GPI anchored protein (1 short and 1 long chain FAs) [endoplasmic reticulum] + 0.002 protein N-glycosylated [cell envelope] → 0.045 tRNA(Ala) [cytoplasm] + 1.778 GDP [cytoplasm] + 6.223 phosphate [cytoplasm] + 7.112 H+ [cytoplasm] + 0.011 tRNA(Cys) [cytoplasm] + 0.044 tRNA(Asp) [cytoplasm] + 0.034 tRNA(Glu) [cytoplasm] + 0.057 tRNA(Phe) [cytoplasm] + 0.046 tRNA(Gly) [cytoplasm] + 0.021 tRNA(His) [cytoplasm] + 0.056 tRNA(Ile) [cytoplasm] + 0.056 tRNA(Lys) [cytoplasm] + 0.09 tRNA(Leu) [cytoplasm] + 0.023 tRNA(Met) [cytoplasm] + 0.034 tRNA(Asn) [cytoplasm] + 0.045 tRNA(Pro) [cytoplasm] + 0.036 tRNA(Gln) [cytoplasm] + 0.055 tRNA(Arg) [cytoplasm] + 0.093 tRNA(Ser) [cytoplasm] + 0.054 tRNA(Thr) [cytoplasm] + 0.049 tRNA(Val) [cytoplasm] + 0.012 tRNA(Trp) [cytoplasm] + 0.028 tRNA(Tyr) [cytoplasm] + 0.889 capacity pm_translation [cytoplasm] + 4.445 ADP [cytoplasm] + 0.04445 capacity pm_folding [cytoplasm] + 0.003 protein [endoplasmic reticulum] + 0.889 capacity pm_secretion [cytoplasm] + macromolecule YKR050W (P28584) [cell envelope] | several | - | - | -
V_EC_Ktr_iso2: Ktr_iso2_enzyme concentration (µmol) | macromolecule YKR050W (P28584) [cell envelope] + 0.0409091 fwd efficiency Ktr_iso2_enzyme [cytoplasm] + 45 rev efficiency Ktr_iso2_enzyme [cytoplasm] → 0.889 compartment density for ce [cell envelope] + 0.889 compartment density for cell [cell] | several | - | TRK2 | -